MetaCyc:uracil degradation I (reductive) in an organism or community that the file does not name
Subsystem of Model Exported from COBRA Toolbox (emilpaulitz/PCM), a genome-scale metabolic model of an organism or community that the file does not name. It holds 3 reactions and 1 gene.

1. 5,6-Dihydrouracil:NADP+ oxidoreductase, EC 1.3.1.2
   NADP+ + 5,6-Dihydrouracil ⇌ NADPH + H+, proton + Uracil  (chloroplast)
   Genes: At3g17810
   Rhea 18093, 18094; KEGG R00978; MetaNetX MNXR198955

2. 3-ureidopropanoate amidohydrolase, EC 3.5.1.6
   H2O, water + H+, proton + 3-Ureidopropionate → CO2, carbon dioxide + Ammonia + beta-Alanine  (chloroplast)
   Rhea 11184, 11185; KEGG R00905; MetaNetX MNXR96347
   Note: Evidence and GPR from Uniprot or BRENDA

3. 5,6-dihydrouracil amidohydrolase, EC 3.5.2.2
   H2O, water + 5,6-Dihydrouracil ⇌ 3-Ureidopropionate  (chloroplast)
   Rhea 16121, 16122; KEGG R02269; MetaNetX MNXR97432
   Note: Evidence and GPR from Uniprot or BRENDA